Butanoate metabolism in Streptococcus mutans NLML9
Subsystem of AGORA2 Streptococcus mutans NLML9, a genome-scale metabolic model of Streptococcus mutans NLML9, version 2.01. It holds 5 reactions and 9 genes.

reaction | equation | compartment | EC | gene rule | PMID
acetolactate decarboxylase | (S)-2-Acetolactate + H+ → (R)-Acetoin + CO2 | cytosol | 4.1.1.5 | budA [WP_002263093.1] or SMU72_RS01160 | -
acetoin dehydrogenase complex | (R)-Acetoin + CoA + NAD+ ⇌ Acetaldehyde + Acetyl-CoA + H+ + NADH | cytosol | 2.3.1.190 | SMU72_RS00780 and SMU72_RS00775 and SMU72_RS00600 and SMU72_RS04740 | -
R R butanediol dehydrogenase | R R 2 3 Butanediol + NAD+ ⇌ (R)-Acetoin + H+ + NADH | cytosol | 1.1.1.4 | SMU72_RS01815 | -
acyl-CoA dehydrogenase (butanoyl-CoA) | crotonoyl-CoA(4-) + H+ + NADH ⇌ Butanoyl-CoA + NAD+ | cytosol | 1.3.8.1 | SMU72_RS04910 | -
succinate-semialdehyde dehydrogenase (NAD), reversible | H2O + NAD+ + Succinic semialdehyde ⇌ 2 H+ + NADH + Succinate | cytosol | 1.2.1.16, 1.2.1.24 | SMU72_RS08985 | -

Genes: budA, SMU72_RS01160, SMU72_RS04910, SMU72_RS00780, SMU72_RS00775, SMU72_RS00600, SMU72_RS04740, SMU72_RS01815, SMU72_RS08985